GDP-mannose biosynthesis in an organism or community that the file does not name
Subsystem of GCA_029023865.1 (dienerlab/2026_strain_course), a genome-scale metabolic model of an organism or community that the file does not name. It holds 6 reactions and 2 genes.

reaction | equation | compartment | EC | gene rule | PMID
D-glucose-6-phosphate aldose-ketose-isomerase | D-glucose-6-phosphate <=> D-fructose-6-phosphate | cytosol | 5.3.1.9 | CP118969_1_2390 | -
D-mannose-6-phosphate aldose-ketose-isomerase | D-mannose-6-phosphate <=> D-fructose-6-phosphate | cytosol | 5.3.1.8 | CP118969_1_1758 | -
beta-D-Glucose 6-phosphate ketol-isomerase | beta-D-Glucose 6-phosphate <=> D-fructose-6-phosphate | cytosol | 5.3.1.9 | CP118969_1_2390 | -
alpha-D-Glucose 6-phosphate ketol-isomerase | D-glucose-6-phosphate <=> beta-D-Glucose 6-phosphate | cytosol | 5.3.1.9 | CP118969_1_2390 | -
D-mannose-6-phosphate aldose-ketose-isomerase | D-mannose-6-phosphate <=> 6-O-phosphonato-beta-D-fructofuranose | cytosol | 5.3.1.8 | CP118969_1_1758 | -
alpha-D-Glucose 6-phosphate ketol-isomerase | 6-O-phosphonato-alpha-D-glucopyranose <=> 6-O-phosphonato-beta-D-fructofuranose | cytosol | 5.3.1.9 | CP118969_1_2390 | -